Pathway: Fatty acid biosynthesis - Staphylococcus pseudintermedius ED99
KEGG pathway sdt00061
Organism: Staphylococcus pseudintermedius ED99 (Prokaryotes > Bacteria > Bacilli > Staphylococcus)
Projected from a reference pathway through KEGG orthologs, so not all of it need apply to this organism.
Class: Metabolism > Lipid metabolism

Fatty acid biosynthesis, elongation (module M00083, complete in this genome):
(1) Acetyl-[acyl-carrier protein] + Malonyl-[acyl-carrier protein] => Acetoacetyl-[acp]. Acetyl-[acyl-carrier protein] + Malonyl-[acyl-carrier protein] <=> Acetoacetyl-[acp] + CO2 + Acyl-carrier protein (R04355, EC 2.3.1.179). Catalysed by 3-oxoacyl-[acyl-carrier-protein] synthase II: fabF (SPSE_1856).
(2) Acetoacetyl-[acp] <=> (3R)-3-Hydroxybutanoyl-[acyl-carrier protein]. (3R)-3-Hydroxybutanoyl-[acyl-carrier protein] + NADP+ <=> Acetoacetyl-[acp] + NADPH + H+ (R04533, EC 1.1.1.100). Catalysed by 3-oxoacyl-[acyl-carrier protein] reductase: fabG (SPSE_1569), SPSE_1498.
(3) (3R)-3-Hydroxybutanoyl-[acyl-carrier protein] <=> But-2-enoyl-[acyl-carrier protein]. (3R)-3-Hydroxybutanoyl-[acyl-carrier protein] <=> But-2-enoyl-[acyl-carrier protein] + H2O (R04428, EC 4.2.1.59). Catalysed by 3-hydroxyacyl-[acyl-carrier-protein] dehydratase: fabZ (SPSE_0728).
(4) But-2-enoyl-[acyl-carrier protein] <=> Butyryl-[acp]. Butyryl-[acp] + NAD+ <=> But-2-enoyl-[acyl-carrier protein] + NADH + H+ (R04429, EC 1.3.1.9). Catalysed by enoyl-[acyl-carrier protein] reductase I: fabI (SPSE_1832). Alternatively: Butyryl-[acp] + NADP+ <=> But-2-enoyl-[acyl-carrier protein] + NADPH + H+ (R04430, EC 1.3.1.10). Catalysed by enoyl-[acyl-carrier protein] reductase I: fabI.
(5) Butyryl-[acp] + Malonyl-[acyl-carrier protein] => 3-Oxohexanoyl-[acp]. Butyryl-[acp] + Malonyl-[acyl-carrier protein] <=> 3-Oxohexanoyl-[acp] + CO2 + Acyl-carrier protein (R04952, EC 2.3.1.179). Catalysed by 3-oxoacyl-[acyl-carrier-protein] synthase II: fabF.
(6) 3-Oxohexanoyl-[acp] <=> (3R)-3-Hydroxyhexanoyl-[acyl-carrier protein]. (3R)-3-Hydroxyhexanoyl-[acyl-carrier protein] + NADP+ <=> 3-Oxohexanoyl-[acp] + NADPH + H+ (R04953, EC 1.1.1.100). Catalysed by 3-oxoacyl-[acyl-carrier protein] reductase: fabG, SPSE_1498.
(7) (3R)-3-Hydroxyhexanoyl-[acyl-carrier protein] <=> trans-Hex-2-enoyl-[acp]. (3R)-3-Hydroxyhexanoyl-[acyl-carrier protein] <=> trans-Hex-2-enoyl-[acp] + H2O (R04954, EC 4.2.1.59). Catalysed by 3-hydroxyacyl-[acyl-carrier-protein] dehydratase: fabZ.
(8) trans-Hex-2-enoyl-[acp] <=> Hexanoyl-[acp]. Hexanoyl-[acp] + NAD+ <=> trans-Hex-2-enoyl-[acp] + NADH + H+ (R04955, EC 1.3.1.9). Catalysed by enoyl-[acyl-carrier protein] reductase I: fabI. Alternatively: Hexanoyl-[acp] + NADP+ <=> trans-Hex-2-enoyl-[acp] + NADPH + H+ (R04956, EC 1.3.1.10). Catalysed by enoyl-[acyl-carrier protein] reductase I: fabI.
(9) Hexanoyl-[acp] + Malonyl-[acyl-carrier protein] => 3-Oxooctanoyl-[acp]. Hexanoyl-[acp] + Malonyl-[acyl-carrier protein] <=> 3-Oxooctanoyl-[acp] + CO2 + Acyl-carrier protein (R04957, EC 2.3.1.179). Catalysed by 3-oxoacyl-[acyl-carrier-protein] synthase II: fabF.
(10) 3-Oxooctanoyl-[acp] <=> (3R)-3-Hydroxyoctanoyl-[acyl-carrier protein]. (3R)-3-Hydroxyoctanoyl-[acyl-carrier protein] + NADP+ <=> 3-Oxooctanoyl-[acp] + NADPH + H+ (R04536, EC 1.1.1.100). Catalysed by 3-oxoacyl-[acyl-carrier protein] reductase: fabG, SPSE_1498.
(11) (3R)-3-Hydroxyoctanoyl-[acyl-carrier protein] <=> trans-Oct-2-enoyl-[acp]. (3R)-3-Hydroxyoctanoyl-[acyl-carrier protein] <=> trans-Oct-2-enoyl-[acp] + H2O (R04537, EC 4.2.1.59). Catalysed by 3-hydroxyacyl-[acyl-carrier-protein] dehydratase: fabZ.
(12) trans-Oct-2-enoyl-[acp] <=> Octanoyl-[acp]. Octanoyl-[acp] + NAD+ <=> trans-Oct-2-enoyl-[acp] + NADH + H+ (R04958, EC 1.3.1.9). Catalysed by enoyl-[acyl-carrier protein] reductase I: fabI. Alternatively: Octanoyl-[acp] + NADP+ <=> trans-Oct-2-enoyl-[acp] + NADPH + H+ (R04959, EC 1.3.1.10). Catalysed by enoyl-[acyl-carrier protein] reductase I: fabI.
(13) Octanoyl-[acp] + Malonyl-[acyl-carrier protein] => 3-Oxodecanoyl-[acp]. Octanoyl-[acp] + Malonyl-[acyl-carrier protein] <=> 3-Oxodecanoyl-[acp] + CO2 + Acyl-carrier protein (R04960, EC 2.3.1.179). Catalysed by 3-oxoacyl-[acyl-carrier-protein] synthase II: fabF.
(14) 3-Oxodecanoyl-[acp] <=> (3R)-3-Hydroxydecanoyl-[acyl-carrier protein]. (3R)-3-Hydroxydecanoyl-[acyl-carrier protein] + NADP+ <=> 3-Oxodecanoyl-[acp] + NADPH (R04534, EC 1.1.1.100). Catalysed by 3-oxoacyl-[acyl-carrier protein] reductase: fabG, SPSE_1498.
(15) (3R)-3-Hydroxydecanoyl-[acyl-carrier protein] <=> trans-Dec-2-enoyl-[acp]. (3R)-3-Hydroxydecanoyl-[acyl-carrier protein] <=> trans-Dec-2-enoyl-[acp] + H2O (R04535, EC 4.2.1.59). Catalysed by 3-hydroxyacyl-[acyl-carrier-protein] dehydratase: fabZ.
(16) trans-Dec-2-enoyl-[acp] <=> Decanoyl-[acp]. Decanoyl-[acp] + NAD+ <=> trans-Dec-2-enoyl-[acp] + NADH + H+ (R04961, EC 1.3.1.9). Catalysed by enoyl-[acyl-carrier protein] reductase I: fabI. Alternatively: Decanoyl-[acp] + NADP+ <=> trans-Dec-2-enoyl-[acp] + NADPH + H+ (R04962, EC 1.3.1.10). Catalysed by enoyl-[acyl-carrier protein] reductase I: fabI.
(17) Decanoyl-[acp] + Malonyl-[acyl-carrier protein] => 3-Oxododecanoyl-[acp]. Decanoyl-[acp] + Malonyl-[acyl-carrier protein] <=> 3-Oxododecanoyl-[acp] + CO2 + Acyl-carrier protein (R04963, EC 2.3.1.179). Catalysed by 3-oxoacyl-[acyl-carrier-protein] synthase II: fabF.
(18) 3-Oxododecanoyl-[acp] <=> (3R)-3-Hydroxydodecanoyl-[acyl-carrier protein]. (3R)-3-Hydroxydodecanoyl-[acyl-carrier protein] + NADP+ <=> 3-Oxododecanoyl-[acp] + NADPH + H+ (R04964, EC 1.1.1.100). Catalysed by 3-oxoacyl-[acyl-carrier protein] reductase: fabG, SPSE_1498.
(19) (3R)-3-Hydroxydodecanoyl-[acyl-carrier protein] <=> trans-Dodec-2-enoyl-[acp]. (3R)-3-Hydroxydodecanoyl-[acyl-carrier protein] <=> trans-Dodec-2-enoyl-[acp] + H2O (R04965, EC 4.2.1.59). Catalysed by 3-hydroxyacyl-[acyl-carrier-protein] dehydratase: fabZ.
(20) trans-Dodec-2-enoyl-[acp] <=> Dodecanoyl-[acyl-carrier protein]. Dodecanoyl-[acyl-carrier protein] + NAD+ <=> trans-Dodec-2-enoyl-[acp] + NADH + H+ (R04724, EC 1.3.1.9). Catalysed by enoyl-[acyl-carrier protein] reductase I: fabI. Alternatively: Dodecanoyl-[acyl-carrier protein] + NADP+ <=> trans-Dodec-2-enoyl-[acp] + NADPH + H+ (R04725, EC 1.3.1.10). Catalysed by enoyl-[acyl-carrier protein] reductase I: fabI.
(21) Dodecanoyl-[acyl-carrier protein] + Malonyl-[acyl-carrier protein] => 3-Oxotetradecanoyl-[acp]. Dodecanoyl-[acyl-carrier protein] + Malonyl-[acyl-carrier protein] <=> 3-Oxotetradecanoyl-[acp] + CO2 + Acyl-carrier protein (R04726, EC 2.3.1.179). Catalysed by 3-oxoacyl-[acyl-carrier-protein] synthase II: fabF.
(22) 3-Oxotetradecanoyl-[acp] <=> (3R)-3-Hydroxytetradecanoyl-[acyl-carrier protein]. (3R)-3-Hydroxytetradecanoyl-[acyl-carrier protein] + NADP+ <=> 3-Oxotetradecanoyl-[acp] + NADPH + H+ (R04566, EC 1.1.1.100). Catalysed by 3-oxoacyl-[acyl-carrier protein] reductase: fabG, SPSE_1498.
(23) (3R)-3-Hydroxytetradecanoyl-[acyl-carrier protein] <=> trans-Tetradec-2-enoyl-[acp]. (3R)-3-Hydroxytetradecanoyl-[acyl-carrier protein] <=> trans-Tetradec-2-enoyl-[acp] + H2O (R04568, EC 4.2.1.59). Catalysed by 3-hydroxyacyl-[acyl-carrier-protein] dehydratase: fabZ.
(24) trans-Tetradec-2-enoyl-[acp] <=> Tetradecanoyl-[acp]. Tetradecanoyl-[acp] + NAD+ <=> trans-Tetradec-2-enoyl-[acp] + NADH + H+ (R04966, EC 1.3.1.9). Catalysed by enoyl-[acyl-carrier protein] reductase I: fabI. Alternatively: Tetradecanoyl-[acp] + NADP+ <=> trans-Tetradec-2-enoyl-[acp] + NADPH + H+ (R04967, EC 1.3.1.10). Catalysed by enoyl-[acyl-carrier protein] reductase I: fabI.
(25) Tetradecanoyl-[acp] + Malonyl-[acyl-carrier protein] => 3-Oxohexadecanoyl-[acp]. Tetradecanoyl-[acp] + Malonyl-[acyl-carrier protein] <=> 3-Oxohexadecanoyl-[acp] + CO2 + Acyl-carrier protein (R04968, EC 2.3.1.179). Catalysed by 3-oxoacyl-[acyl-carrier-protein] synthase II: fabF.
(26) 3-Oxohexadecanoyl-[acp] <=> (3R)-3-Hydroxypalmitoyl-[acyl-carrier protein]. (3R)-3-Hydroxypalmitoyl-[acyl-carrier protein] + NADP+ <=> 3-Oxohexadecanoyl-[acp] + NADPH + H+ (R04543, EC 1.1.1.100). Catalysed by 3-oxoacyl-[acyl-carrier protein] reductase: fabG, SPSE_1498.
(27) (3R)-3-Hydroxypalmitoyl-[acyl-carrier protein] <=> trans-Hexadec-2-enoyl-[acp]. (3R)-3-Hydroxypalmitoyl-[acyl-carrier protein] <=> trans-Hexadec-2-enoyl-[acp] + H2O (R04544, EC 4.2.1.59). Catalysed by 3-hydroxyacyl-[acyl-carrier-protein] dehydratase: fabZ.
(28) trans-Hexadec-2-enoyl-[acp] <=> Hexadecanoyl-[acp]. Hexadecanoyl-[acp] + NAD+ <=> trans-Hexadec-2-enoyl-[acp] + NADH + H+ (R04969, EC 1.3.1.9). Catalysed by enoyl-[acyl-carrier protein] reductase I: fabI. Alternatively: Hexadecanoyl-[acp] + NADP+ <=> trans-Hexadec-2-enoyl-[acp] + NADPH + H+ (R04970, EC 1.3.1.10). Catalysed by enoyl-[acyl-carrier protein] reductase I: fabI.

Fatty acid biosynthesis, initiation (module M00082, complete in this genome):
(1) Acetyl-CoA <=> Malonyl-CoA. ATP + Acetyl-CoA + HCO3- <=> ADP + Orthophosphate + Malonyl-CoA (R00742, EC 6.4.1.2). Catalysed by acetyl-CoA carboxylase, biotin carboxylase subunit: SPSE_1187, accC (SPSE_1271); acetyl-CoA carboxylase carboxyl transferase subunit alpha: accA (SPSE_1102); acetyl-CoA carboxylase carboxyl transferase subunit beta: accD (SPSE_1101); acetyl-CoA carboxylase biotin carboxyl carrier protein: SPSE_1186, accB (SPSE_1270).
(2) Malonyl-CoA => Malonyl-[acyl-carrier protein]. Malonyl-CoA + Acyl-carrier protein <=> CoA + Malonyl-[acyl-carrier protein] (R01626, EC 2.3.1.39). Catalysed by [acyl-carrier-protein] S-malonyltransferase: fabD (SPSE_1570).
(3) From the substrate of step 1: Acetyl-CoA => Acetyl-[acyl-carrier protein]. Reaction R01624. No gene is listed for this step.
(4) Acetyl-[acyl-carrier protein] + Malonyl-[acyl-carrier protein] => Acetoacetyl-[acp]. Reaction R04355 (fabF), as in step 1 of module M00083.
  Alternative to steps 3-4: Acetyl-CoA + Malonyl-[acyl-carrier protein] => Acetoacetyl-[acp]. Acetyl-CoA + Malonyl-[acyl-carrier protein] <=> Acetoacetyl-[acp] + CoA + CO2 (R10707, EC 2.3.1.180). Catalysed by 3-oxoacyl-[acyl-carrier-protein] synthase III: fabH (SPSE_1857).

Further reactions:
  Hexadecanoic acid => Palmitoyl-CoA. ATP + Hexadecanoic acid + CoA <=> AMP + Palmitoyl-CoA + Diphosphate (R01280, EC 6.2.1.3). Catalysed by long-chain-fatty-acid---CoA ligase: SPSE_0175, vraA (SPSE_2198).
  Acyl-[acyl-carrier protein] + Malonyl-[acyl-carrier protein] => 3-Oxoacyl-[acyl-carrier protein]. Acyl-[acyl-carrier protein] + Malonyl-[acyl-carrier protein] <=> 3-Oxoacyl-[acyl-carrier protein] + CO2 + Acyl-carrier protein (R02768, EC 2.3.1.179). Catalysed by 3-oxoacyl-[acyl-carrier-protein] synthase II: fabF.
  3-Oxoacyl-[acyl-carrier protein] <=> (3R)-3-Hydroxyacyl-[acyl-carrier protein]. (3R)-3-Hydroxyacyl-[acyl-carrier protein] + NADP+ <=> 3-Oxoacyl-[acyl-carrier protein] + NADPH + H+ (R02767, EC 1.1.1.100). Catalysed by 3-oxoacyl-[acyl-carrier protein] reductase: fabG, SPSE_1498.
  (3R)-3-Hydroxyacyl-[acyl-carrier protein] <=> trans-2,3-Dehydroacyl-[acyl-carrier protein]. (3R)-3-Hydroxyacyl-[acyl-carrier protein] <=> trans-2,3-Dehydroacyl-[acyl-carrier protein] + H2O (R10208, EC 4.2.1.59). Catalysed by 3-hydroxyacyl-[acyl-carrier-protein] dehydratase: fabZ.
  trans-2,3-Dehydroacyl-[acyl-carrier protein] <=> Acyl-[acyl-carrier protein]. Acyl-[acyl-carrier protein] + NAD+ <=> trans-2,3-Dehydroacyl-[acyl-carrier protein] + NADH + H+ (R01403, EC 1.3.1.9). Catalysed by enoyl-[acyl-carrier protein] reductase I: fabI.
  trans-2,3-Dehydroacyl-[acyl-carrier protein] <=> Acyl-[acyl-carrier protein]. Acyl-[acyl-carrier protein] + NADP+ <=> trans-2,3-Dehydroacyl-[acyl-carrier protein] + NADPH + H+ (R01404, EC 1.3.1.10). Catalysed by enoyl-[acyl-carrier protein] reductase I: fabI.
  Hexadecanoyl-[acp] + Malonyl-[acyl-carrier protein] => 3-Oxostearoyl-[acp]. Hexadecanoyl-[acp] + Malonyl-[acyl-carrier protein] <=> 3-Oxostearoyl-[acp] + Acyl-carrier protein + CO2 (R07762, EC 2.3.1.179). Catalysed by 3-oxoacyl-[acyl-carrier-protein] synthase II: fabF.
  3-Oxostearoyl-[acp] <=> (3R)-3-Hydroxyoctadecanoyl-[acyl-carrier protein]. 3-Oxostearoyl-[acp] + NADPH + H+ <=> (3R)-3-Hydroxyoctadecanoyl-[acyl-carrier protein] + NADP+ (R07763, EC 1.1.1.100). Catalysed by 3-oxoacyl-[acyl-carrier protein] reductase: fabG, SPSE_1498.
  (3R)-3-Hydroxyoctadecanoyl-[acyl-carrier protein] <=> (2E)-Octadecenoyl-[acp]. (3R)-3-Hydroxyoctadecanoyl-[acyl-carrier protein] <=> (2E)-Octadecenoyl-[acp] + H2O (R07764, EC 2.3.1.-, 4.2.1.-). Catalysed by 3-hydroxyacyl-[acyl-carrier-protein] dehydratase: fabZ.
  (2E)-Octadecenoyl-[acp] <=> Octadecanoyl-[acyl-carrier protein]. (2E)-Octadecenoyl-[acp] + NADH + H+ <=> Octadecanoyl-[acyl-carrier protein] + NAD+ (R07765, EC 1.3.1.9). Catalysed by enoyl-[acyl-carrier protein] reductase I: fabI.
  Long-chain fatty acid => Long-chain acyl-CoA. ATP + Long-chain fatty acid + CoA <=> AMP + Diphosphate + Long-chain acyl-CoA (R00390, EC 6.2.1.3). Catalysed by long-chain-fatty-acid---CoA ligase: SPSE_0175, vraA.

Other genes on the map:
  acpP (SPSE_1568): acyl carrier protein [K02078]

Modules complete in this genome:
  beta-Oxidation, acyl-CoA synthesis (M00086)
  Fatty acid biosynthesis, initiation (M00082)
  Fatty acid biosynthesis, elongation (M00083)
